Fructose and mannose metabolism in Prevotellamassilia timonensis
Subsystem of 1852370.3 (emmamglass/ProbioticsAndWomensHealth), a genome-scale metabolic model of Prevotellamassilia timonensis. It holds 12 reactions and 20 genes.
The model file names no subsystems; reactions are grouped by the subsystem or pathway that their identifiers have in BiGG, VMH, KEGG or MetaCyc, so a group may be only a fragment of its pathway.
Identifiers like bdo:EL88_19975 are KEGG genes, often of other species, which seem to stand in for this genome's matching genes.

1. beta-D-Fructan fructohydrolase (rxn15088_c), EC 3.2.1.80
   Levan + H2O <=> D-Fructose  (cytosol)
   Genes: bdo:EL88_19975 or cpat:CLPA_c07400

2. ATP:D-fructose 6-phosphotransferase (rxn32658_c), EC 2.7.1.1, 2.7.1.4
   ATP + D-Fructose <=> 6-O-phosphonato-beta-D-fructofuranose + ADP + H+  (cytosol)
   Genes: bsa:Bacsa_2839

3. D-mannose-6-phosphate aldose-ketose-isomerase (rxn32684_c), EC 5.3.1.8
   D-mannose-6-phosphate <=> 6-O-phosphonato-beta-D-fructofuranose  (cytosol)
   Genes: nab:B1sIIB91_02610 or tfo:BFO_0973

4. Diphosphate:Beta-D-Fructose-6-Phosphate 1-Phosphotransferase (rxn15298_c), EC 2.7.1.90
   PPi + 6-O-phosphonato-beta-D-fructofuranose <=> Phosphate + H+ + 1,6-di-O-phosphonato-beta-D-fructofuranose  (cytosol)
   Genes: alq:C7Y71_011235

5. Mannose-1-Phosphate Guanylyltransferase (rxn33633_c), EC 2.7.7.13
   D-Mannose1-phosphate + GTP => PPi + GDP-mannose  (cytosol)
   Genes: tte:TTE0065 or alq:C7Y71_008775 or alq:C7Y71_002490 or ppn:Palpr_3049 or ful:C4N20_04100 or bcel:BcellWH2_00185

6. GDP-D-mannose 4,6-dehydratase (rxn38114_c), EC 4.2.1.47
   GDP-mannose => H2O + GDP-4-dehydro-D-rhamnose  (cytosol)
   Genes: pdt:Prede_2125

7. GDP-L-fucose synthase (rxn32399_c), EC 1.1.1.271
   GDP-4-dehydro-D-rhamnose + NADPH + H+ <=> GDP-L-fucose + NADP  (cytosol)
   Genes: poc:NCTC13071_01283

8. D-Allose-6-Phosphate Aldose-Ketose-Isomerase (rxn08113_c), EC 5.3.1.-
   D-Allose 6-phosphate <=> Allulose 6-phosphate  (cytosol)
   Genes: bsa:Bacsa_0910 or pcay:FRD00_24375

9. ATP:6-deoxy-L-galactose 1-phosphotransferase (rxn02262_c), EC 2.7.1.52
   L-Fucose + ATP <=> L-Fucose 1-phosphate + ADP + H+  (cytosol)
   Genes: sus:Acid_0569

10. L-fucose:NAD+ 1-oxidoreductase (rxn14044_c), EC 1.1.1.122
   NAD + L-Fucose <=> L-Fucono-1,5-lactone + NADH + H+  (cytosol)
   Genes: sof:NCTC11214_00914

11. D-Fructose 1-phosphate D-glyceraldehyde-3-phosphate-lyase (rxn38459_c), EC 4.1.2.13
   D-fructose-1-phosphate <=> D-Glyceraldehyde + Glycerone-phosphate  (cytosol)
   Genes: peo:AS203_01630

12. D-Mannose 6-phosphate 1,6-phosphomutase (rxn32754_c), EC 5.4.2.8
   D-Mannose1-phosphate <=> D-mannose-6-phosphate  (cytosol)
   Genes: alq:C7Y71_005100